One subsystem of Lactobacillus brevis strain HF01 (Tjmoutinho/Lactobacillus), a genome-scale metabolic model of Levilactobacillus brevis: 10 reactions and 10 genes.
The model file names no subsystems; reactions are grouped by the subsystem or pathway that their identifiers have in BiGG, VMH, KEGG or MetaCyc, so a group may be only a fragment of its pathway.

reaction | equation | compartment | EC | gene rule | PMID
ATP:(R)-glycerate 3-phosphotransferase | ATP + Glycerate <=> ADP + H+ + 3-Phosphoglycerate | cytosol | 2.7.1.31 | 1580_._131_._peg_._1777 | -
D-Glycerate:NADP+ 2-oxidoreductase | NADP + Glycerate <=> NADPH + H+ + Hydroxypyruvate | cytosol | 1.1.1.79, 1.1.1.81 | (1580_._131_._peg_._2818 or 1580_._131_._peg_._767) or (1580_._131_._peg_._2818 or 1580_._131_._peg_._767) | -
D-Glycerate:NAD+ 2-oxidoreductase | NAD + Glycerate <=> NADH + H+ + Hydroxypyruvate | cytosol | 1.1.1.26, 1.1.1.29, 1.1.1.81 | (1580_._131_._peg_._2818 or 1580_._131_._peg_._767) or (1580_._131_._peg_._2818 or 1580_._131_._peg_._767) or (1580_._131_._peg_._2818 or 1580_._131_._peg_._767) | -
ATP:L-homoserine O-phosphotransferase | ATP + L-Homoserine <=> ADP + H+ + O-Phospho-L-homoserine | cytosol | 2.7.1.39 | 1580_._131_._peg_._1827 | -
rxn12191 | NADP + Choline <=> NADPH + H+ + Betaine aldehyde | cytosol | 1.1.1.-, 1.1.1.1 | 1580_._131_._peg_._2205 or 1580_._131_._peg_._2404 or 1580_._131_._peg_._2869 or 1580_._131_._peg_._569 | -
choline dehydrogenase | NAD + Choline <=> NADH + H+ + Betaine aldehyde | cytosol | 1.1.1.1 | 1580_._131_._peg_._2205 or 1580_._131_._peg_._2404 or 1580_._131_._peg_._2869 or 1580_._131_._peg_._569 | -
Trimethylaminoacetate:L-homosysteine S-methyltransferase | Homocysteine + BET => L-Methionine + Dimethylglycine | cytosol | 2.1.1.5 | - | -
S-Adenosyl-L-methionine:glycine N-methyltransferase | S-Adenosyl-homocysteine + H+ + Sarcosine => S-Adenosyl-L-methionine + Glycine | cytosol | 2.1.1.156, 2.1.1.162, 2.1.1.20 | - | -
5,10-Methylenetetrahydrofolate:glycine hydroxymethyltransferase | H2O + Glycine + 5-10-Methylenetetrahydrofolate <=> L-Serine + Tetrahydrofolate | cytosol | 2.1.2.1 | 1580_._131_._peg_._1713 | -
L-Arginine:glycine amidinotransferase | Glycine + L-Arginine <=> Ornithine + Glycocyamine | cytosol | 2.1.4.1 | 1580_._131_._peg_._1466 | -

Genes: 1580_._131_._peg_._1777, 1580_._131_._peg_._1713, 1580_._131_._peg_._2818, 1580_._131_._peg_._767, 1580_._131_._peg_._1827, 1580_._131_._peg_._1466, 1580_._131_._peg_._2205, 1580_._131_._peg_._2404, 1580_._131_._peg_._2869, 1580_._131_._peg_._569

Subsystem: Glycine, serine and threonine metabolism